A KEGG organism pathway
Organism: Pasteurella multocida subsp. multocida HN06 (Prokaryotes > Bacteria > other Gammaproteobacteria > Pasteurella)
Genes are placed on KEGG's reference pathway by orthology. The organism may not use every step.

Reactions
* Hydrogen sulfide => L-Cysteine. O-Acetyl-L-serine + Hydrogen sulfide <=> L-Cysteine + Acetate (R00897, EC 2.5.1.47). Catalysed by cysteine synthase: cysK (PMCN06_2165).
* Links Tetrathionate and Thiosulfate. Tetrathionate + 2 e- <=> 2 Thiosulfate (R10150). Catalysed by tetrathionate reductase subunit A: ttrA (PMCN06_0783); tetrathionate reductase subunit B: ttrB (PMCN06_0785); tetrathionate reductase subunit C: ttrC (PMCN06_0784).

This pathway is Sulfur cycle - Pasteurella multocida subsp. multocida HN06.
KEGG pathway pmv01320
Class: Pathway map

Sulfur is one of the six most common chemical elements CHNOPS that constitute living organisms. This map shows a biogeochemical cycle of sulfur compounds and how different microorganisms are responsible for chemical transformations under different environments including atmospheric, hydrospheric and lithospheric environments. Details of chemical reactions and responsible enzymes are shown in map00920 for Sulfur metabolism. Here chemical transformations are represented by KEGG modules, including sulfur reduction from elemental sulfur to hydrogen sulfide by sulfur-reducing bacteria and archaea, sulfide oxidation from hydrogen sulfide to elemental sulfur by sulfur-oxidizing phototrophs, sulfur oxidataion from thiosulfate to sulfate by sulfur-oxidizing chemotrophs, dissimilatory sulfate reduction by sulfate-reducing bacteria and archaea, and assimilatory sulfate reduction by both prokaryotes and eukaryotes excluding animals.

Modules complete in this genome
* Cysteine biosynthesis, serine => cysteine (M00021)
